Sphingolipid metabolism in Lactiplantibacillus plantarum
Subsystem of Lactobacillus plantarum strain dm (Tjmoutinho/Lactobacillus), a genome-scale metabolic model of Lactiplantibacillus plantarum. It holds 5 reactions and 4 genes.
The model file names no subsystems; reactions are grouped by the subsystem or pathway that their identifiers have in BiGG, VMH, KEGG or MetaCyc, so a group may be only a fragment of its pathway.

reaction | equation | compartment | EC | gene rule | PMID
rxn11567_c: beta-D-Galactosyl-1,4-beta-D-glucosylceramide galactohydrolase | H2O + LacCer <-> Galactose + Glucocerebroside | cytosol | 3.2.1.23 | 1590_._552_._peg_._2456 | -
rxn02409_c: beta-D-Galactosyl-1,4-beta-D-glucosylceramide galactohydrolase | H2O + LacCer <-> beta D-Galactose + Glucocerebroside | cytosol | 3.2.1.23 | 1590_._552_._peg_._2456 | -
rxn01844_c: Sphingomyelin cholinephosphohydrolase | H2O + Sphingomyelin <-> H+ + Ceramide + Phosphocholine | cytosol | 3.1.4.12 | 1590_._552_._peg_._2517 | -
rxn02821_c: Acylneuraminyl hydrolase | Neu5Ac + Cerebroside <-> H2O + GM4 | cytosol | 3.2.1.18 | 1590_._552_._peg_._2314 | -
rxn01414_c: CDPcholine:sphingosine cholinephosphotransferase | CDPcholine + Sphingoid <-> CMP + H+ + Sphingosyl-phosphocholine | cytosol | 2.7.8.10 | 1590_._552_._peg_._643 | -

Genes: 1590_._552_._peg_._2456, 1590_._552_._peg_._2517, 1590_._552_._peg_._2314, 1590_._552_._peg_._643